One subsystem of Path2Models BMID000000141140, a genome-scale metabolic model of Burkholderia rhizoxinica (strain DSM 19002 / CIP 109453 / HKI 454): 27 reactions and 41 genes.
The model assigns no subsystems; reactions are grouped by the KEGG pathway of their KEGG reaction, so a group may be only a fragment of its pathway. Arrows are two-way because the pipeline did not curate directions.

1. succinyl-CoA:acetoacetate CoA-transferase, EC 2.8.3.5
   acetoacetate + succinyl-CoA(5-) ⇌ acetoacetyl-CoA(4-) + succinate(2-)  (intracellular)
   Genes: RBRH_02961 or RBRH_02962

2. (S)-3-Hydroxybutanoyl-CoA:NAD+ oxidoreductase, EC 1.1.1.157, 1.1.1.211, 1.1.1.35
   H(+) + NADH(2-) + acetoacetyl-CoA(4-) ⇌ (S)-3-hydroxybutanoyl-CoA(4-) + NAD(+)  (intracellular)
   Genes: RBRH_01798 or RBRH_02089

3. (S)-3-Hydroxybutanoyl-CoA hydro-lyase, EC 4.2.1.-, 4.2.1.116, 4.2.1.17, 4.2.1.55
   H2O + crotonoyl-CoA(4-) ⇌ (S)-3-hydroxybutanoyl-CoA(4-)  (intracellular)
   Genes: RBRH_02234 or RBRH_02373 or MetaCyc_GJIB_3111_MONOMER

4. (S)-3-Hydroxybutanoyl-CoA:NADP+ oxidoreductase, EC 1.1.1.157, 1.1.1.35
   H(+) + acetoacetyl-CoA(4-) + NADPH ⇌ (S)-3-hydroxybutanoyl-CoA(4-) + NADP(+)  (intracellular)
   Genes: RBRH_01798 or RBRH_02089

5. Succinate-semialdehyde:NADP+ oxidoreductase, EC 1.2.1.16, 1.2.1.79
   2 H(+) + succinate(2-) + NADPH ⇌ 4-oxobutanoate + H2O + NADP(+)  (intracellular)
   Genes: RBRH_00291 or RBRH_02259 or MetaCyc_GJIB_1171_MONOMER

6. (R)-3-Hydroxybutanoyl-CoA:NADP+ oxidoreductase, EC 1.1.1.36
   H(+) + acetoacetyl-CoA(4-) + NADPH ⇌ (R)-3-hydroxybutanoyl-CoA(4-) + NADP(+)  (intracellular)
   Genes: RBRH_03709

7. R04254, EC 2.3.1.-
   CoA + poly(3-hydroxybutyrate) ⇌ (R)-3-hydroxybutanoyl-CoA(4-)  (intracellular)
   Genes: RBRH_03711

8. (3R)-3-Hydroxybutanoyl-CoA hydro-lyase, EC 1.1.1.36, 4.2.1.55
   H2O + crotonoyl-CoA(4-) ⇌ (R)-3-hydroxybutanoyl-CoA(4-)  (intracellular)
   Genes: MetaCyc_GJIB_1217_MONOMER

9. R03545, EC 1.1.1.-
   H(+) + butanal + NADPH ⇌ butan-1-ol + NADP(+)  (intracellular)

10. R03544, EC 1.1.1.-
   H(+) + NADH(2-) + butanal ⇌ butan-1-ol + NAD(+)  (intracellular)

11. Succinate-semialdehyde:NAD+ oxidoreductase, EC 1.2.1.16, 1.2.1.24
   2 H(+) + NADH(2-) + succinate(2-) ⇌ 4-oxobutanoate + H2O + NAD(+)  (intracellular)
   Genes: RBRH_00291 or RBRH_02259

12. butanal:NAD+ oxidoreductase (CoA-acylating), EC 1.2.1.10, 1.2.1.57
   H(+) + NADH(2-) + butanoyl-CoA ⇌ butanal + CoA + NAD(+)  (intracellular)
   Genes: RBRH_00202

13. butanal:NADP+ oxidoreductase (CoA-acylating), EC 1.2.1.10, 1.2.1.57
   H(+) + butanoyl-CoA + NADPH ⇌ butanal + CoA + NADP(+)  (intracellular)

14. Butanoyl-CoA:(acceptor) 2,3-oxidoreductase, EC 1.3.1.44, 1.3.8.1, 1.3.99.2
   H(+) + NADH(2-) + crotonoyl-CoA(4-) ⇌ butanoyl-CoA + NAD(+)  (intracellular)
   Genes: RBRH_03521

15. Butanoyl-CoA:oxygen 2-oxidoreductase, EC 1.3.3.6, 1.3.8.1, 1.3.8.7, 1.3.99.-, 1.3.99.2, 1.3.99.3
   H(+) + crotonoyl-CoA(4-) + FADH2 ⇌ H(+) + butanoyl-CoA + FAD  (intracellular)
   Genes: RBRH_03521

16. Butanoyl-CoA:acetate CoA-transferase, EC 2.8.3.8
   acetyl-CoA(4-) + butyrate ⇌ butanoyl-CoA + acetate  (intracellular)
   Genes: MetaCyc_GJIB_2970_MONOMER

17. (R,R)-Butane-2,3-diol:NAD+ oxidoreductase, EC 1.1.1.4
   H(+) + NADH(2-) + (R)-acetoin ⇌ (R,R)-butane-2,3-diol + NAD(+)  (intracellular)
   Genes: MetaCyc_GJIB_2163_MONOMER

18. 4-Hydroxybutanoate:NAD+ oxidoreductase, EC 1.1.1.61
   H(+) + NADH(2-) + 4-oxobutanoate ⇌ 4-hydroxybutyrate + NAD(+)  (intracellular)
   Genes: MetaCyc_GJIB_75_MONOMER

19. 4-aminobutanoate:2-oxoglutarate aminotransferase, EC 2.6.1.19
   4-oxobutanoate + L-glutamate ⇌ 4-aminobutanoate + 2-oxoglutarate  (intracellular)
   Genes: MetaCyc_GJIB_1168_MONOMER or MetaCyc_GJIB_1169_MONOMER

20. Acetyl-CoA:acetyl-CoA C-acetyltransferase, EC 2.3.1.16, 2.3.1.9
   CoA + acetoacetyl-CoA(4-) ⇌ 2 acetyl-CoA(4-)  (intracellular)
   Genes: RBRH_03710

21. (S)-3-hydroxy-3-methylglutaryl-CoA acetoacetate-lyase (acetyl-CoA-forming), EC 4.1.3.4
   acetoacetate + acetyl-CoA(4-) ⇌ (3S)-3-hydroxy-3-methylglutaryl-CoA(5-)  (intracellular)
   Genes: RBRH_02774 or MetaCyc_GJIB_3585_MONOMER

22. Acetyl-CoA:formate C-acetyltransferase, EC 1.97.1.4, 2.3.1.54
   CoA + pyruvate ⇌ acetyl-CoA(4-) + formate  (intracellular)
   Genes: RBRH_02970 or RBRH_02971 or RBRH_03513 or RBRH_03621 or RBRH_03816 or RBRH_03817 or RBRH_03818

23. pyruvate:ferredoxin 2-oxidoreductase (CoA-acetylating), EC 1.2.7.-, 1.2.7.1
   H(+) + CO(2) + reduced ferredoxin + acetyl-CoA(4-) ⇌ CoA + oxidized ferredoxin + pyruvate  (intracellular)
   Genes: RBRH_02970 or RBRH_02971 or RBRH_03513 or RBRH_03621 or RBRH_03816 or RBRH_03817 or RBRH_03818 or MetaCyc_GJIB_2785_MONOMER

24. pyruvate:pyruvate acetaldehydetransferase (decarboxylating), EC 2.2.1.6, 4.1.3.18
   H(+) + 2 pyruvate ⇌ CO(2) + 2-acetyllactate  (intracellular)
   Genes: RBRH_02508 or RBRH_02510 or MetaCyc_GJIB_2226_MONOMER or MetaCyc_GJIB_2227_MONOMER

25. Glutaconyl-1-CoA carboxy-lyase, EC 1.3.8.6, 4.1.1.70
   H(+) + trans-glutaconyl-CoA ⇌ CO(2) + crotonoyl-CoA(4-)  (intracellular)
   Genes: MetaCyc_GJIB_880_MONOMER

26. Succinate:ubiquinone oxidoreductase, EC 1.3.5.1
   succinate(2-) + Ubiquinone ⇌ Ubiquinol + fumarate(2-)  (intracellular)
   Genes: RBRH_00170 or RBRH_00171 or RBRH_00172 or RBRH_02777

27. R05118, EC 3.1.1.75
   (R)-3-[(R)-3-hydroxybutanoyloxy]butanoate + Poly[(R)-3-hydroxybutanoate]x ⇌ H2O + poly(3-hydroxybutyrate)  (intracellular)
   Genes: RBRH_02458

Subsystem: Butanoate metabolism